2-Oxocarboxylic acid metabolism - Plasmodium berghei
KEGG pathway pbe01210
Organism: Plasmodium berghei (Eukaryotes > Protists > Alveolates > Apicomplexans)
Genes are placed on KEGG's reference pathway by orthology. The organism may not use every step.
Class: Pathway map

[Citrate cycle, first carbon oxidation, oxaloacetate => 2-oxoglutarate (module M00010, complete in this genome)]
1. Oxaloacetate + Acetyl-CoA => Citrate. Citrate + CoA <=> Acetyl-CoA + H2O + Oxaloacetate (R00351, EC 2.3.3.1). Catalysed by citrate synthase: PBANKA_0506700 (55148371).
2. Citrate => Isocitrate. Citrate <=> cis-Aconitate + H2O (R01325, EC 4.2.1.3). Catalysed by aconitate hydratase: PBANKA_1355200 (55151908). Then: Isocitrate <=> cis-Aconitate + H2O (R01900, EC 4.2.1.3). Catalysed by aconitate hydratase: PBANKA_1355200. Alternatively: Citrate <=> Isocitrate (R01324, EC 4.2.1.3). Catalysed by aconitate hydratase: PBANKA_1355200.
3. Isocitrate => 2-Oxoglutarate. Isocitrate + NADP+ <=> Oxalosuccinate + NADPH + H+ (R01899, EC 1.1.1.42). Catalysed by isocitrate dehydrogenase: PBANKA_1358600 (55151942). Then: Oxalosuccinate <=> 2-Oxoglutarate + CO2 (R00268, EC 1.1.1.42). Catalysed by isocitrate dehydrogenase: PBANKA_1358600. Alternatively: Isocitrate + NADP+ <=> 2-Oxoglutarate + CO2 + NADPH + H+ (R00267, EC 1.1.1.42). Catalysed by isocitrate dehydrogenase: PBANKA_1358600.

[Further reactions]
* Links 2-Oxoglutarate + L-Phenylalanine and L-Glutamate + Phenylpyruvate. L-Phenylalanine + 2-Oxoglutarate <=> Phenylpyruvate + L-Glutamate (R00694, EC 2.6.1.1). Catalysed by aspartate aminotransferase, mitochondrial: PBANKA_0302300 (55147946).
* Links 2-Oxoglutarate + L-Tyrosine and L-Glutamate + 3-(4-Hydroxyphenyl)pyruvate. L-Tyrosine + 2-Oxoglutarate <=> 3-(4-Hydroxyphenyl)pyruvate + L-Glutamate (R00734, EC 2.6.1.1). Catalysed by aspartate aminotransferase, mitochondrial: PBANKA_0302300.
* 2-Oxoglutarate => Succinyl-CoA. 2-Oxoglutarate + CoA + NAD+ <=> Succinyl-CoA + CO2 + NADH + H+ (R08549, EC 1.2.1.105). Catalysed by 2-oxoglutarate dehydrogenase E1 component: PBANKA_0710100 (55148932); dihydrolipoyl dehydrogenase: PBANKA_0714900 (55148980), PBANKA_1446900 (55152508); 2-oxoglutarate dehydrogenase E2 component (dihydrolipoamide succinyltransferase): PBANKA_1419100 (55152222).
* 2-Oxoadipate => Glutaryl-CoA. 2-Oxoadipate + CoA + NAD+ <=> Glutaryl-CoA + CO2 + NADH + H+ (R01933, EC 1.2.1.-). Catalysed by dihydrolipoyl dehydrogenase: PBANKA_0714900, PBANKA_1446900; 2-oxoglutarate dehydrogenase E2 component (dihydrolipoamide succinyltransferase): PBANKA_1419100.
* Pyruvate => Acetyl-CoA. Pyruvate + CoA + NAD+ <=> Acetyl-CoA + CO2 + NADH + H+ (R00209, EC 1.2.1.104). Catalysed by pyruvate dehydrogenase E1 component subunit alpha: PBANKA_0923800 (55149693); pyruvate dehydrogenase E1 component subunit beta: PBANKA_1310100 (55151443); dihydrolipoyl dehydrogenase: PBANKA_0714900, PBANKA_1446900; pyruvate dehydrogenase E2 component (dihydrolipoyllysine-residue acetyltransferase): PBANKA_0505000 (55148354).
* 3-Methyl-2-oxobutanoic acid => 2-Methylpropanoyl-CoA. 3-Methyl-2-oxobutanoic acid + CoA + NAD+ <=> 2-Methylpropanoyl-CoA + CO2 + NADH + H+ (R01210, EC 1.2.1.25). Catalysed by 2-oxoisovalerate dehydrogenase E1 component subunit alpha: PBANKA_1411100 (55152143); 2-oxoisovalerate dehydrogenase E1 component subunit beta: PBANKA_1104200 (55150404); dihydrolipoyl dehydrogenase: PBANKA_0714900, PBANKA_1446900; 2-oxoisovalerate dehydrogenase E2 component (dihydrolipoyl transacylase): PBANKA_0402300 (55148134).
* (S)-3-Methyl-2-oxopentanoic acid => (S)-2-Methylbutanoyl-CoA. (S)-3-Methyl-2-oxopentanoic acid + CoA + NAD+ <=> (S)-2-Methylbutanoyl-CoA + CO2 + NADH + H+ (R03171, EC 1.2.1.25). Catalysed by 2-oxoisovalerate dehydrogenase E1 component subunit alpha: PBANKA_1411100; 2-oxoisovalerate dehydrogenase E1 component subunit beta: PBANKA_1104200; dihydrolipoyl dehydrogenase: PBANKA_0714900, PBANKA_1446900; 2-oxoisovalerate dehydrogenase E2 component (dihydrolipoyl transacylase): PBANKA_0402300.
* Oxaloacetate <=> L-Aspartate. L-Aspartate + 2-Oxoglutarate <=> Oxaloacetate + L-Glutamate (R00355, EC 2.6.1.1). Catalysed by aspartate aminotransferase, mitochondrial: PBANKA_0302300.
* 4-Methyl-2-oxopentanoate => 3-Methylbutanoyl-CoA. 4-Methyl-2-oxopentanoate + CoA + NAD+ <=> 3-Methylbutanoyl-CoA + CO2 + NADH + H+ (R01651, EC 1.2.1.25). Catalysed by 2-oxoisovalerate dehydrogenase E1 component subunit alpha: PBANKA_1411100; 2-oxoisovalerate dehydrogenase E1 component subunit beta: PBANKA_1104200; dihydrolipoyl dehydrogenase: PBANKA_0714900, PBANKA_1446900; 2-oxoisovalerate dehydrogenase E2 component (dihydrolipoyl transacylase): PBANKA_0402300.

[Modules complete in this genome]
* Citrate cycle, first carbon oxidation, oxaloacetate => 2-oxoglutarate (M00010)
* Pyruvate oxidation, pyruvate => acetyl-CoA (M00307)
